One subsystem of Gut microbiome atlas model msp_1528, a genome-scale metabolic model of Olsenella sp. An188 (metagenomic species pangenome msp_1528): 11 reactions.
The model file names no subsystems; reactions are grouped by the subsystem or pathway that their identifiers have in BiGG, VMH, KEGG or MetaCyc, so a group may be only a fragment of its pathway.

1. Hexosaminidase, EC 3.2.1.52
   H2O + Chitobiose -> 2 N-Acetyl-D-glucosamine  (cytosol)

2. D-Glucosamine 1-phosphate 1,6-phosphomutase, EC 5.4.2.10, 5.4.2.2
   D-Glucosamine1-phosphate <-> D-Glucosamine phosphate  (cytosol)

3. D-Glucosamine-6-phosphate ketol-isomerase(deaminating), EC 3.5.99.6
   H2O + D-Glucosamine phosphate <-> NH3 + D-fructose-6-phosphate  (cytosol)

4. Acetyl-CoA:D-glucosamine-1-phosphate N-acetyltransferase, EC 2.3.1.157, 2.3.1.4
   Acetyl-CoA + D-Glucosamine1-phosphate -> CoA + H+ + N-Acetyl-D-glucosamine1-phosphate  (cytosol)

5. UTP:N-acetyl-alpha-D-glucosamine-1-phosphate uridylyltransferase, EC 2.7.7.23
   UTP + N-Acetyl-D-glucosamine1-phosphate <-> PPi + UDP-N-acetylglucosamine  (cytosol)

6. Phosphoenolpyruvate:UDP-N-acetyl-D-glucosamine, EC 2.5.1.7
   UDP-N-acetylglucosamine + Phosphoenolpyruvate <-> Phosphate + H+ + UDP-N-acetylglucosamine enolpyruvate  (cytosol)

7. UDP-N-acetylmuramate:NADP+ oxidoreductase, EC 1.1.1.158
   NADH + H+ + UDP-N-acetylglucosamine enolpyruvate -> NAD + UDP-MurNAc  (cytosol)

8. UDP-N-acetylmuramate:NADP+ oxidoreductase, EC 1.1.1.158
   NADPH + H+ + UDP-N-acetylglucosamine enolpyruvate -> NADP + UDP-MurNAc  (cytosol)

9. N-acetylmuramate 6-phosphate hydrolase, EC 4.2.1.126
   H2O + MurNAc 6-phosphate -> D-Lactate + N-Acetyl-D-glucosamine 6-phosphate  (cytosol)

10. N-Acetyl-D-glucosamine-6-phosphate amidohydrolase, EC 3.5.1.25
   H2O + N-Acetyl-D-glucosamine 6-phosphate -> Acetate + D-Glucosamine phosphate  (cytosol)

11. N-Acetyl-D-glucosamine 6-phosphate 2-epimerase, EC 5.1.3.9
   N-Acetyl-D-glucosamine 6-phosphate <-> N-Acetylmannosamine 6-phosphate  (cytosol)

Subsystem: Amino sugar and nucleotide sugar metabolism